Folate metabolism in Escherichia coli P0304777 2
Subsystem of AGORA2 Escherichia coli P0304777 2, a genome-scale metabolic model of Escherichia coli P0304777 2, version 2.01. It holds 24 reactions and 18 genes.

1. 4-amino-4-deoxychorismate synthase, EC 2.6.1.85
   chorismate + L-glutamine → 4-amino-4-deoxychorismate + L-glutamate  (cytosol)
   Genes: 1116164.3.2112_22.peg or 1116164.3.3859_21.peg

2. 4-aminobenzoate synthase, EC 4.1.3.38
   4-amino-4-deoxychorismate → 4-Aminobenzoate + proton + Pyruvate  (cytosol)
   Genes: 1116164.3.1377.peg

3. dihydropteroate synthase, EC 2.5.1.15
   2-Amino-4-hydroxy-6-hydroxymethyl-7,8-dihydropteridine + 4-Aminobenzoate → Dihydropteroate + Water  (cytosol)
   Genes: ECP03047772_RS19050

4. dihydrofolate synthase, EC 6.3.2.12
   ATP + Dihydropteroate + L-glutamate → ADP + 7,8-Dihydrofolate + proton + hydrogenphosphate  (cytosol)
   Genes: 1116164.3.2729_11_19.peg

5. dihydrofolate reductase, EC 1.5.1.3
   7,8-Dihydrofolate + Nicotinamide adenine dinucleotide phosphate ⇌ Folate + Nicotinamide adenine dinucleotide phosphate - reduced  (cytosol)
   Genes: ECP03047772_RS09850 or ECP03047772_RS02455

6. Dihydrofolate Reductase, EC 1.5.1.3
   7,8-Dihydrofolate + proton + Nicotinamide adenine dinucleotide phosphate - reduced ⇌ Nicotinamide adenine dinucleotide phosphate + 5,6,7,8-Tetrahydrofolate  (cytosol)
   Genes: 1116164.3.446_12.peg

7. TetrahydrofolateL-glutamate gamma-ligase (ADP-forming), EC 6.3.2.17
   ATP + L-glutamate + 5,6,7,8-Tetrahydrofolate → ADP + proton + hydrogenphosphate + Tetrahydrofolyl-[Glu](2)  (cytosol)
   Genes: 1116164.3.2729_11_19.peg

8. dihydropteroate synthase, EC 2.5.1.15
   2-Amino-4-hydroxy-6-hydroxymethyl-7,8-dihydropteridine diphosphate + 4-Aminobenzoate → Dihydropteroate + Diphosphate  (cytosol)
   Genes: 1116164.3.3701.peg

9. Folylpolyglutamate Synthetase (10Fthf), EC 6.3.2.17
   10-Formyltetrahydrofolate + ATP + 4 L-glutamate → 10-formyltetrahydrofolate-[Glu](5) + ADP + 3 Water + proton + hydrogenphosphate  (cytosol)
   Genes: ECP03047772_RS14090 and ECP03047772_RS14090

10. alkaline phosphatase (Dihydroneopterin), EC 3.1.3.1
   7,8-dihydroneopterin 3-triphosphate(4-) + 3 Water → Dihydroneopterin + 2 proton + 3 hydrogenphosphate  (cytosol)
   Genes: ECP03047772_RS04025

11. dihydroneopterin aldolase, EC 4.1.2.25
   Dihydroneopterin → 2-Amino-4-hydroxy-6-hydroxymethyl-7,8-dihydropteridine + glycolaldehyde  (cytosol)
   Genes: 1116164.3.3571_7.peg

12. 2-amino-4-hydroxy-6-hydroxymethyldihydropteridine diphosphokinase, EC 2.7.6.3
   2-Amino-4-hydroxy-6-hydroxymethyl-7,8-dihydropteridine + ATP → 2-Amino-4-hydroxy-6-hydroxymethyl-7,8-dihydropteridine diphosphate + AMP + proton  (cytosol)
   Genes: 1116164.3.543.peg

13. Meso-diaminopimelate D-dehydrogenase, EC 1.4.1.16
   meso-2,6-Diaminoheptanedioate + Water + Nicotinamide adenine dinucleotide phosphate ⇌ proton + L-2-Amino-6-oxopimelate + Nicotinamide adenine dinucleotide phosphate - reduced + Ammonium  (cytosol)
   Genes: 1116164.3.3303.peg

14. Dihydroneopterin triphosphate pyrophosphatase, EC 3.6.1.-
   7,8-dihydroneopterin 3-triphosphate(4-) + Water → Dihydroneopterin monophosphate + proton + Diphosphate  (cytosol)

15. Dihydroneopterin monophosphate dephosphorylase, EC 3.6.1.-
   Dihydroneopterin monophosphate + Water → Dihydroneopterin + hydrogenphosphate  (cytosol)

16. 5-Formethyltetrahydrofolate Cyclo-Ligase, EC 6.3.3.2
   5-formyltetrahydrofolate(2-) + ATP → ADP + 5,10-Methenyltetrahydrofolate + hydrogenphosphate  (cytosol)
   Genes: ECP03047772_RS17510

17. Methenyltetrahydrofolate Cyclohydrolase, EC 3.5.4.9
   Water + 5,10-Methenyltetrahydrofolate ⇌ 10-Formyltetrahydrofolate + proton  (cytosol)
   Genes: ECP03047772_RS12680 and ECP03047772_RS12680

18. formyltetrahydrofolate deformylase, EC 3.5.1.10
   10-Formyltetrahydrofolate + Water → Formate + proton + 5,6,7,8-Tetrahydrofolate  (cytosol)
   Genes: ECP03047772_RS08065

19. Methylenetetrahydrofolate Dehydrogenase (NADP), EC 1.5.1.5
   5,10-Methylenetetrahydrofolate + Nicotinamide adenine dinucleotide phosphate ⇌ 5,10-Methenyltetrahydrofolate + Nicotinamide adenine dinucleotide phosphate - reduced  (cytosol)
   Genes: ECP03047772_RS12680 and ECP03047772_RS12680

20. GTP 7, 8-8, 9-Dihydrolase, EC 3.5.4.16
   GTP + Water → Formamidopyrimidine nucleoside triphosphate  (cytosol)
   Genes: ECP03047772_RS13270

21. Formamidopyrimidine Nucleoside Triphosphate 7, 8-8, 9-Dihydrolase, EC 3.5.4.16
   Formamidopyrimidine nucleoside triphosphate + Water → 2,5-Diaminopyrimidine nucleoside triphosphate + Formate + proton  (cytosol)
   Genes: ECP03047772_RS13270

22. GTP 7, 8-8, 9-Dihydrolase, EC 3.5.4.16
   2,5-Diaminopyrimidine nucleoside triphosphate → 2,5-Diamino-6-(5-triphosphoryl-3,4-trihydroxy-2-oxopentyl)- amino-4-oxopyrimidine  (cytosol)
   Genes: ECP03047772_RS13270

23. 2-Amino-4-Hydroxy-6- (Erythro-1, 2, 3-Trihydroxypropyl) Dihydropteridine Triphosphate 7, 8-8, 9-Dihydrolase, EC 3.5.4.16
   7,8-dihydroneopterin 3-triphosphate(4-) + Water → 2,5-Diamino-6-(5-triphosphoryl-3,4-trihydroxy-2-oxopentyl)- amino-4-oxopyrimidine  (cytosol)
   Genes: ECP03047772_RS13270

24. 5-Methyltetrahydrofolate:NAD+ Oxidoreductase / Ec:1.5.1.20
   5-Methyltetrahydrofolate + Nicotinamide adenine dinucleotide ⇌ 2 proton + 5,10-Methylenetetrahydrofolate + Nicotinamide adenine dinucleotide - reduced  (cytosol)